Cardiolipin Biosynthesis CL(i-12:0/a-13:0/i-19:0/i-20:0)[rac] (SMP0589354)

Organism: Rattus norvegicus
Category: Metabolite Pathway / Metabolic
Propagated by homology from SMP0357280

Description:
Cardiolipin (CL) is an important component of the inner mitochondrial membrane where it constitutes about 20% of the total lipid composition. It is essential for the optimal function of numerous enzymes that are involved in mitochondrial energy metabolism (Wikipedia). Cardiolipin biosynthesis occurs mainly in the mitochondria, but there also exists an alternative synthesis route for CDP-diacylglycerol that takes place in the endoplasmic reticulum. This second route may supplement this pathway. All membrane-localized enzymes are coloured dark green in the image. First, dihydroxyacetone phosphate (or glycerone phosphate) from glycolysis is used by the cytosolic enzyme glycerol-3-phosphate dehydrogenase [NAD(+)] to synthesize sn-glycerol 3-phosphate. Second, the mitochondrial outer membrane enzyme glycerol-3-phosphate acyltransferase esterifies an acyl-group to the sn-1 position of sn-glycerol 3-phosphate to form 1-acyl-sn-glycerol 3-phosphate (lysophosphatidic acid or LPA). Third, the enzyme 1-acyl-sn-glycerol-3-phosphate acyltransferase converts LPA into phosphatidic acid (PA or 1,2-diacyl-sn-glycerol 3-phosphate) by esterifying an acyl-group to the sn-2 position of the glycerol backbone. PA is then transferred to the inner mitochondrial membrane to continue cardiolipin synthesis. Fourth, magnesium-dependent phosphatidate cytidylyltransferase catalyzes the conversion of PA into CDP-diacylglycerol. Fifth, CDP-diacylglycerol--glycerol-3-phosphate 3-phosphatidyltransferase synthesizes phosphatidylglycerophosphate (PGP). Sixth, phosphatidylglycerophosphatase and protein-tyrosine phosphatase dephosphorylates PGP to form phosphatidylglycerol (PG). Last, cardiolipin synthase catalyzes the synthesis of cardiolipin by transferring a phosphatidyl group from a second CDP-diacylglycerol to PG. It requires a divalent metal cation cofactor.

References:
PMID 15057822, PMID 22673903, PMID 15489334, PMID 15632090